One subsystem of 1263008.0 (lanl/friendlyNets), a genome-scale metabolic model of Firmicutes bacterium CAG:194: 5 reactions and 4 genes.
The model file names no subsystems; reactions are grouped by the subsystem or pathway that their identifiers have in BiGG, VMH, KEGG or MetaCyc, so a group may be only a fragment of its pathway.

- 3-Deoxy-D-manno-octulosonate8-phosphate + H2O => KDO + Phosphate in the cytosol. 3-Deoxy-D-manno-octulosonate-8-phosphate 8-phosphohydrolase (EC 3.1.3.45), encoded by CCZ29504.1.
- Sedoheptulose7-phosphate <=> D-Glycero-D-manno-heptose7-phosphate in the cytosol. D-glycero-beta-D-manno-heptose-7-phosphate aldose-ketose-isomerase (EC 5.3.1.28), encoded by CCZ29491.1.
- UDP-N-acetylglucosamine + H+ + HMA => UDP-3-O-(beta-hydroxymyristoyl)-N-acetylglucosamine + ACP in the cytosol. (R)-3-Hydroxytetradecanoly-[acyl-carrier-protein]:UDP-N-acetyl-glucosamine 3-O-(3-hydroxytetradecanoyl)transferase (EC 2.3.1.129), encoded by CCZ28353.1.
- Sedoheptulose7-phosphate <=> (5R)-5-[(1R)-1-hydroxy-2-(phosphonatooxy)ethyl]-alpha-D-lyxopyranose in the cytosol. D-glycero-alpha-D-manno-heptose 7-phosphate aldose-ketose-isomerase (EC 5.3.1.28), encoded by CCZ29491.1.
- ATP + (5R)-5-[(1R)-1-hydroxy-2-(phosphonatooxy)ethyl]-alpha-D-lyxopyranose => (5R)-5-[(1R)-1-hydroxy-2-(phosphonatooxy)ethyl]-1-O-phosphonato-alpha-D-lyxopyranose + ADP + H+ in the cytosol. ATP:D-glycero-alpha-D-manno-heptose 7-phosphate 1-phosphotransferase (EC 2.7.1.168), encoded by CCZ29490.1.

Subsystem: Lipopolysaccharide biosynthesis